Organism: Mus musculus
Category: Metabolite Pathway / Metabolic
Propagated by homology from PW040126

Description
A triglyceride (TG, triacylglycerol, TAG, or triacylglyceride) is an ester derived from glycerol and three fatty acids. Triglycerides are the main constituents of body fat in humans and other animals, as well as vegetable fat. They are also present in the blood to enable the bidirectional transference of adipose fat and blood glucose from the liver, and are a major component of human skin oils. (Wikipedia) De novo biosynthesis of triglycerides is also known as the phosphatidic acid pathway, and it is mainly associated with the liver and adipose tissue. All membrane-localized enzymes are coloured dark green in the image. First, dihydroxyacetone phosphate (or glycerone phosphate) from glycolysis is used by the cytosolic enzyme glycerol-3-phosphate dehydrogenase [NAD(+)] to synthesize sn-glycerol 3-phosphate. Second, the mitochondrial outer membrane enzyme glycerol-3-phosphate acyltransferase esterifies an acyl-group to the sn-1 position of sn-glycerol 3-phosphate to form 1-acyl-sn-glycerol 3-phosphate (lysophosphatidic acid or LPA). The next three steps are localized to the endoplasmic reticulum membrane. The enzyme 1-acyl-sn-glycerol-3-phosphate acyltransferase converts LPA into phosphatidic acid (1,2-diacyl-sn-glycerol 3-phosphate) by esterifying an acyl-group to the sn-2 position of the glycerol backbone. Next, magnesium-dependent phosphatidate phosphatase catalyzes the conversion of phosphatidic acid into diacylglycerol. Last, the enzyme diacylglycerol O-acyltransferase synthesizes triacylglycerol from diacylglycerol and a fatty acyl-CoA.

Proteins
Glycerol-3-phosphate dehydrogenase [NAD(+)], cytoplasmic (Gpd1, P13707)

Metabolites
Anteisoheneicosanoyl-CoA; Anteisopentacosanoyl-CoA; Coenzyme A; DG(a-25:0/a-21:0/0:0); Dihydroxyacetone phosphate; Glycerol 3-phosphate; Hydrogen Ion; Isooctadecanoyl-CoA; LysoPA(a-25:0/0:0); NAD; NADH; PA(a-25:0/a-21:0); Phosphate; TG(a-25:0/a-21:0/i-18:0); Water

Reactions among these elements
1. Dihydroxyacetone phosphate + NADH => Glycerol 3-phosphate + NAD; catalysed by Glycerol-3-phosphate dehydrogenase [NAD(+)], cytoplasmic (Gpd1)
2. Anteisopentacosanoyl-CoA + Glycerol 3-phosphate => Coenzyme A + LysoPA(a-25:0/0:0); catalysed by Glycerol-3-phosphate acyltransferase (Gpam)
3. LysoPA(a-25:0/0:0) + Anteisoheneicosanoyl-CoA => Coenzyme A + PA(a-25:0/a-21:0); catalysed by 1-Acyl-sn-glycerol-3-phosphate acyltransferase
4. PA(a-25:0/a-21:0) + Water => DG(a-25:0/a-21:0/0:0) + Phosphate; catalysed by Phosphatidate phosphatase
5. DG(a-25:0/a-21:0/0:0) + Isooctadecanoyl-CoA => TG(a-25:0/a-21:0/i-18:0) + Coenzyme A; catalysed by Diacylglycerol O-acyltransferase

References
PMID 3027100, PMID 3755721, PMID 3015943, PMID 1721057, PMID 16682971, PMID 16141072, PMID 9299423, PMID 14656967, PMID 15367102, PMID 11792863, PMID 11138012, PMID 9789033

Pathway: De Novo Triacylglycerol Biosynthesis TG(a-25:0/a-21:0/i-18:0) (SMP0147035, PW148704)